28080.85 (emmamglass/PATHGENN), a genome-scale metabolic model of Campylobacter upsaliensis: subsystems with one or two reactions
The model file names no subsystems; reactions are grouped by the subsystem or pathway that their identifiers have in BiGG, VMH, KEGG or MetaCyc, so a group may be only a fragment of its pathway.
The model names genes by KEGG entries, such as cjs:CJS3_0475. These are probably homologs, not this organism's own genes.

Pentose and glucuronate interconversions
1. D-Altronate Hydro-Lyase (2-Dehydro-3-Deoxy-D-Gluconate-Forming) (rxn01122_c), EC 4.2.1.7
   D-Altronate → 2-keto-3-deoxygluconate + H2O  (cytosol)
   Genes: cjs:CJS3_0475
2. GALU (rxn38117_c), EC 2.7.7.9
   UTP + Glucose-1-phosphate ⇌ PPi + UDP-glucose  (cytosol)
   Genes: cux:CUP3940_0022

Synthesis and degradation of ketone bodies
1. Succinyl-Coa:Acetoacetate Coa-Transferase (rxn00290_c), EC 2.8.3.5
   Acetoacetate + Succinyl-CoA ⇌ Acetoacetyl-CoA + Succinate  (cytosol)
   Genes: bfv:C628_06315 or cux:CUP3940_1062 or cux:CUP3940_1063

molybdenum cofactor biosynthesis
1. ATP:molybdopterin adenylyltransferase (rxn16574_c), EC 2.7.7.75
   Molybdopterin + ATP ⇌ 5'-O-{[({[(5aR,8R,9aR)-2-amino-4-oxo-6-sulfanyl-7-sulfido-3,5,5a,8,9a,10-hexahydro-4H-pyrano[3,2-g]pteridin-8-yl]methoxy}phosphinato)oxy]phosphinato}adenosine + PPi  (cytosol)
   Genes: cux:CUP3940_0815
2. Adenylyl-Molybdopterin:Molybdate Molybdate Transferase (Amp-Forming) (rxn16583_c), EC 2.10.1.1
   Molybdate + 5'-O-{[({[(5aR,8R,9aR)-2-amino-4-oxo-6-sulfanyl-7-sulfido-3,5,5a,8,9a,10-hexahydro-4H-pyrano[3,2-g]pteridin-8-yl]methoxy}phosphinato)oxy]phosphinato}adenosine + H+ ⇌ Mo-molybdopterin + H2O + AMP  (cytosol)
   Genes: pds:CAY62_06185 or cux:CUP3940_0656 or fpl:Ferp_1948 or cux:CUP3940_1494 or iva:Isova_2221

Chloroalkane and chloroalkene degradation
1. Reduced Ferredoxin:Acetylene Oxidoreductase (Atp-Hydrolysing) (rxn06926_c), EC 1.18.6.1
   Ethyne + H2O + ATP + H+ + Reducedferredoxin ⇌ Ethylene + ADP + Phosphate + Oxidizedferredoxin  (cytosol)
   Genes: mae:Maeo_0506
2. cis-3-Chloro-2-propene-1-ol:NAD+ oxidoreductase (rxn14089_c), EC 1.1.1.1
   cis-3-Chloro-2-propene-1-ol + NAD ⇌ cis-3-Chloroallyl aldehyde + NADH + H+  (cytosol)
   Genes: gtm:GT3921_15795

Biosynthesis of unsaturated fatty acids
1. rxn07573 (rxn07573_c), EC 1.1.1.-
   3-Oxostearoyl-CoA + NADPH + H+ ⇌ 3-Hydroxystearoyl-CoA + NADP  (cytosol)
   Genes: cux:CUP3940_1020 or cux:CUP3940_0189 or pmx:PERMA_1399

Taurine and hypotaurine metabolism
1. Acetate Kinase (Ec:2.7.2.1) (rxn34299_c), EC 2.7.2.15
   Acetate + ATP ⇌ Acetylphosphate + ADP  (cytosol)
   Genes: cux:CUP3940_0852
2. Acetyl-Coa:Phosphate Acetyltransferase (rxn34298_c), EC 2.3.1.8
   Phosphate + Acetyl-CoA ⇌ CoA + Acetylphosphate  (cytosol)
   Genes: cux:CUP3940_0851

Benzoate degradation
1. 4-oxalocrotonate tautomerase (rxn02788_c), EC 5.3.2.-, 5.3.2.6
   2-Hydroxymuconate ⇌ 4-Oxalocrotonate  (cytosol)
   Genes: cux:CUP3940_0211 or cux:CUP3940_1418
2. 4-Carboxymuconolactone carboxy-lyase (rxn02483_c), EC 4.1.1.44
   4-Carboxymuconolactone + H+ → 3-oxoadipate-enol-lactone + CO2  (cytosol)
   Genes: hhm:BN341_12140

Xylene degradation
1. 2-Hydroxy-5-Methyl-Cis,Cis-Muconate 2-Oxo-5-Methyl-Cis-Muconate Isomerase (rxn03690_c), EC 5.3.2.-
   2-Hydroxy-5-methyl-cis,cis-muconate ⇌ 2-Oxo-5-methyl-cis-muconate  (cytosol)
   Genes: cux:CUP3940_0211 or cux:CUP3940_1418

cyanate degradation
1. Carbonic acid hydro-lyase (rxn37640_c), EC 4.2.1.1
   H+ + H2CO3 ⇌ H2O + CO2  (cytosol)
   Genes: cux:CUP3940_0153

Galactose metabolism
1. 4-epimerase (rxn38829_c), EC 5.1.3.2
   UDP-glucose ⇌ UDP-galactose  (cytosol)
   Genes: nmz:NMBNZ0533_0083 or cux:CUP3940_1142
2. UDP-D-galactopyranose furanomutase (rxn00358_c), EC 5.4.99.9
   UDP-galactose ⇌ UDP-D-galacto-1,4-furanose  (cytosol)
   Genes: cux:CUP3940_1455

Kdo transfer to lipid IVA III (Chlamydia)
1. Cmp-3-Deoxy-D-Manno-Oct-2-Ulosonate:(Kdo)2-Lipid Iva 3-Deoxy-D-Manno-Oct-2-Ulosonate Transferase [(2->8) Glycosidic Bond-Forming] (rxn16607_c), EC 2.4.99.14
   CMP-KDO + kdo2-lipid iva ⇌ Kdo3-lipid IVA + CMP + H+  (cytosol)
   Genes: hhl:Halha_2401 or aace:A0U92_05830 or cux:CUP3940_0950

Aminoacyl-tRNA biosynthesis
1. Glu-Trna(Gln):L-Glutamine Amido-Ligase(Adp-Forming) (rxn10534_c), EC 6.3.5.7
   Glu-tRNA(Gln) + H2O + ATP + L-Glutamine ⇌ Gln-tRNA(Gln) + ADP + Phosphate + L-Glutamate + H+  (cytosol)
   Genes: cux:CUP3940_1042 or cux:CUP3940_0435 or cux:CUP3940_0178
2. Asp-tRNA(Asn):L-glutamine amido-ligase (ADP-forming) (rxn11595_c), EC 6.3.5.6
   Asn-tRNA(Asn) + ADP + Phosphate + L-Glutamate + 2 H+ ⇌ Asp-tRNA(Asn) + H2O + ATP + L-Glutamine  (cytosol)
   Genes: cux:CUP3940_1042 or cux:CUP3940_0435 or cux:CUP3940_0178

beta-Alanine metabolism
1. L-Aspartate 1-Carboxy-Lyase (Beta-Alanine-Forming) (rxn00346_c), EC 4.1.1.11, 4.1.1.15
   L-Aspartate + H+ → beta-Alanine + CO2  (cytosol)
   Genes: cux:CUP3940_0570 or hey:MWE_1561
2. Pantoate:Beta-Alanine Ligase (Amp-Forming) (rxn35352_c), EC 6.3.2.1
   Pantoate + ATP + beta-Alanine → PPi + AMP + 2 H+ + PAN  (cytosol)
   Genes: cux:CUP3940_0856

Cyanoamino acid metabolism
1. alpha-Aminopropiononitrile aminohydrolase (rxn15410_c), EC 3.5.5.1
   alpha-Aminopropiononitrile + 2 H2O + H+ ⇌ NH3 + D-Alanine  (cytosol)
   Genes: cux:CUP3940_0438
2. gamma-Amino-gamma-cyanobutanoate aminohydrolase (rxn15274_c), EC 3.5.5.1
   4-Amino-4-cyanobutanoic acid + 2 H2O ⇌ D-Glutamate + NH3  (cytosol)
   Genes: cux:CUP3940_0438

Styrene degradation
1. NIT2 (NITRILASE 2) (rxn31354_c), EC 3.5.5.1
   PACT + NH3 → Benzyl cyanide + 2 H2O + H+  (cytosol)
   Genes: cux:CUP3940_0438
2. Acrylamidase (rxn38278_c), EC 3.5.1.4
   Acrylamide + H2O → Acrylate + NH3  (cytosol)
   Genes: lagg:B0E33_10030 or vei:Veis_0353

Drug metabolism - other enzymes
1. 6-thioinosine 5'-monophosphate:NAD+ oxidoreductase (rxn11768_c), EC 1.1.1.205
   6-Thioinosine 5'-monophosphate + H2O + NAD ⇌ 6-Thioxanthine 5'-monophosphate + NADH + H+  (cytosol)
   Genes: cux:CUP3940_0436 or net:Neut_2250
2. 6-Thioxanthine 5'-Monophosphate:L-Glutamine Amido-Ligase (Amp-Forming) (rxn11772_c), EC 6.3.5.2
   H2O + ATP + L-Glutamine + 6-Thioxanthine 5'-monophosphate ⇌ 6-Thioguanosine monophosphate + PPi + AMP + L-Glutamate + 3 H+  (cytosol)
   Genes: cux:CUP3940_1252

Metabolism of xenobiotics by cytochrome P450
1. Trichloroethanol:NAD+ oxidoreductase (rxn32682_c), EC 1.1.1.1
   Chloral hydrate + NADH + H+ ⇌ Trichloroethanol + H2O + NAD  (cytosol)
   Genes: gtm:GT3921_15795

Naphthalene degradation
1. Alcohol:Nad+ Oxidoreductase (rxn31891_c), EC 1.1.1.1
   (2-Naphthyl)methanol + NAD ⇌ 2-Naphthaldehyde + NADH + H+  (cytosol)
   Genes: gtm:GT3921_15795
2. 1-Hydroxymethylnaphthalene:Nad+ Oxidoreductase (rxn04726_c), EC 1.1.1.1
   1-Naphthalenemethanol + NAD ⇌ 1-Naphthaldehyde + NADH + H+  (cytosol)
   Genes: gtm:GT3921_15795

Fatty Acid Degradation
1. primary_alcohol:NAD+ oxidoreductase (rxn05871_c), EC 1.1.1.1, 1.1.1.71
   1-Alcohol + NAD ⇌ RCHO + NADH + H+  (cytosol)
   Genes: gtm:GT3921_15795
2. Acetyl-Coa C-Acyltransferase, Putative / 3-Ketoacyl-Coa Thiolase, Putative (rxn31210_c), EC 2.3.1.9
   2 Acetyl-CoA ⇌ CoA + Acetoacetyl-CoA  (cytosol)
   Genes: cux:CUP3940_1064

Tyrosine metabolism
1. 3,4-Dihydroxyphenylglycolaldehyde Reductase (rxn38318_c), EC 1.1.1.1
   3,4-Dihydroxymandelaldehyde + NADH + H+ ⇌ 3,4-Dihydroxyphenylethyleneglycol + NAD  (cytosol)
   Genes: gtm:GT3921_15795
2. 3-Fumarylpyruvate Fumarylhydrolase (rxn00801_c), EC 3.7.1.-, 3.7.1.20, 3.7.1.5
   3-Fumarylpyruvate + H2O → Pyruvate + H+ + Fumarate  (cytosol)
   Genes: grc:GI584_22130

Retinol metabolism
1. Retinol Dehydrogenase (rxn32074_c), EC 1.1.1.1, 1.1.1.105
   Retinol + NAD ⇌ Retinal + NADH + H+  (cytosol)
   Genes: gtm:GT3921_15795

beta-alanine biosynthesis II
1. Propionate--Coa Ligase (rxn28089_c), EC 6.2.1.1, 6.2.1.17
   ATP + CoA + Propionate → Propionyl-CoA + PPi + AMP + H+  (cytosol)
   Genes: cux:CUP3940_1272

Fatty acid elongation
1. Acetyl-Coa C-Acyltransferase, Putative / 3-Ketoacyl-Coa Thiolase, Putative (rxn19980_c), EC 2.3.1.16, 2.3.1.9
   Butyryl-CoA + Acetyl-CoA ⇌ 3-Oxohexanoyl-CoA + CoA  (cytosol)
   Genes: cux:CUP3940_1064

Biosynthesis of ansamycins
1. 1-deoxy-1-imino-D-erythrose 4-phosphate synthase (rxn38499_c), EC 2.2.1.1
   Aminofructose 6-phosphate + ribose-5-phosphate ⇌ Iminoerythrose 4-phosphate + Sedoheptulose7-phosphate  (cytosol)
   Genes: cux:CUP3940_1411 or cux:CUP3940_1440 or cux:CUP3940_1439

Carbon fixation in photosynthetic organisms
1. Transketolase, Putative (rxn31366_c), EC 2.2.1.1
   D-fructose-6-phosphate + Glyceraldehyde3-phosphate ⇌ D-Erythrose4-phosphate + D-Xylulose5-phosphate  (cytosol)
   Genes: cux:CUP3940_1411 or cux:CUP3940_1440 or cux:CUP3940_1439
2. Sedoheptulose 1,7-Bisphosphate D-Glyceraldehyde-3-Phosphate-Lyase (rxn31868_c), EC 4.1.2.-, 4.1.2.13
   Glycerone-phosphate + D-Erythrose4-phosphate ⇌ Sedoheptulose 1,7-bisphosphate  (cytosol)
   Genes: cux:CUP3940_0263

Butirosin and neomycin biosynthesis
1. FMN reductase (rxn13939_c), EC 1.5.1.-, 1.5.1.29, 1.5.1.38
   NADPH + FMN + H+ ⇌ NADP + FMNH2  (cytosol)
   Genes: arh:AHiyo8_35660

Sphingolipid metabolism
1. Sulfatide sulfohydrolase (rxn06798_c), EC 3.1.6.1, 3.1.6.8
   Sulfatide + H2O ⇌ Cerebroside + Sulfate + H+  (cytosol)
   Genes: vir:X953_15095

Steroid hormone biosynthesis
1. Estrone 3-sulfate sulfohydrolase (rxn02798_c), EC 3.1.6.1, 3.1.6.2
   Estrone 3-sulfate + H2O → Estrone + Sulfate + H+  (cytosol)
   Genes: vir:X953_15095

Caprolactam degradation
1. N-cyclohexylformamide hydro-lyase (rxn04023_c), EC 4.2.1.103
   N-Cyclohexylformamide + H+ ⇌ Cyclohexyl isocyanide + H2O  (cytosol)
   Genes: rhz:RHPLAN_36830

Limonene and pinene degradation
1. limonene-1,2-epoxide hydrolase (rxn16224_c), EC 3.3.2.8
   (1R,2R,4S)-1-methyl-4-(prop-1-en-2-yl)cyclohexane-1,2-diol → (4S)-Limonene-1,2-epoxide + H2O  (cytosol)
   Genes: bvi:Bcep1808_6455
2. limonene-1,2-epoxide hydrolase (rxn04034_c), EC 3.3.2.8
   Limonene-1,2-diol → Limonene oxide + H2O  (cytosol)
   Genes: bvi:Bcep1808_6455

Steroid biosynthesis
1. R07481 (rxn28277_c), EC 2.1.1.41
   Cycloartenol + S-Adenosyl-L-methionine ⇌ 24-Methylenecycloartanol + S-Adenosyl-homocysteine + H+  (cytosol)
   Genes: aev:EI546_13790
2. S-Adenosyl-L-Methionine:Zymosterol C-Methyltransferase (rxn32025_c), EC 2.1.1.41
   Zymosterol + S-Adenosyl-L-methionine → Fecosterol + S-Adenosyl-homocysteine + H+  (cytosol)
   Genes: aev:EI546_13790

Inositol phosphate metabolism
1. scyllo-inositol:NADP+ oxidoreductase (rxn16801_c), EC 1.1.1.-, 1.1.1.371
   scyllo-Inositol + NADP ⇌ 2-Inosose + NADPH + H+  (cytosol)
   Genes: falb:HYN59_05440

D-Arginine and D-ornithine metabolism
1. D-Arginine:2-oxoglutarate aminotransferase (rxn06281_c), EC 2.6.1.21
   D-Arginine + 2-Oxo acid ⇌ 2-Oxo-5-guanidinopentanoate + D-Amino acid  (cytosol)
   Genes: cux:CUP3940_0544
2. D-Ornithine:2-oxoglutarate aminotransferase (rxn06168_c), EC 2.6.1.21
   D-Ornithine + 2-Oxo acid ⇌ 2-Oxo-5-aminovalerate + D-Amino acid  (cytosol)
   Genes: cux:CUP3940_0544

Lysine degradation
1. D-Lysine:2-oxocarboxylate aminotransferase (rxn11968_c), EC 2.6.1.21
   D-Lysine + 2-Oxo acid ⇌ 2-Oxo-6-aminocaproate + D-Amino acid  (cytosol)
   Genes: cux:CUP3940_0544

Phosphonate and phosphinate metabolism
1. Phosphoenolpyruvate 2,3-phosphonomutase (rxn00462_c), EC 5.4.2.9
   3-Phosphonopyruvate → Phosphoenolpyruvate + H+  (cytosol)
   Genes: nio:NITINOP_0319

Glycerolipid metabolism
1. ATP:1,2-diacylglycerol 3-phosphotransferase (rxn06139_c), EC 2.7.1.107
   1,2-Diacyl-sn-glycerol + ATP ⇌ 1,2-diacyl-sn-glycerol 3-phosphate + ADP + H+  (cytosol)
   Genes: cux:CUP3940_0157 or apr:Apre_0330
2. UDPglucose:1,2-diacylglycerol 3-D-glucosyltransferase (rxn06219_c), EC 2.4.1.157, 2.4.1.336
   UDP-glucose + 1,2-Diacyl-sn-glycerol ⇌ Glcbeta1->3acyl2Gro + UDP  (cytosol)
   Genes: mpz:Marpi_0366

superpathway of (Kdo)2-lipid A biosynthesis
1. D-Arabinose-5-Phosphate Aldose-Ketose-Isomerase (rxn32044_c), EC 5.3.1.13
   D-Ribulose5-phosphate ⇌ D-Arabinose5-phosphate  (cytosol)
   Genes: cux:CUP3940_0661

Phenylpropanoid biosynthesis
1. phenylacrylic acid decarboxylase (rxn02118_c), EC 4.1.1.-
   4-Coumarate + H+ → 4-Vinylphenol + CO2  (cytosol)
   Genes: cux:CUP3940_1246
2. rxn02415 (rxn02415_c), EC 4.1.1.-
   Caffeate + H+ → 3,4-Dihydroxystyrene + CO2  (cytosol)
   Genes: cux:CUP3940_1246

C5-Branched dibasic acid metabolism
1. cis-Aconitate carboxy-lyase (rxn01605_c), EC 4.1.1.6
   H+ + cis-Aconitate → Itaconate + CO2  (cytosol)
   Genes: span:AWL63_01670
2. Itaconate--CoA ligase (ADP-forming) (rxn30152_c), EC 6.2.1.5
   ATP + CoA + Itaconate ⇌ Itaconyl-CoA + ADP + Phosphate  (cytosol)
   Genes: cux:CUP3940_0791 or cux:CUP3940_0790

Ether lipid metabolism
1. Plasmanylcholine 2-acylhydrolase (rxn07264_c), EC 3.1.1.4
   1-Radyl-2-acyl-sn-glycero-3-phosphocholine + H2O ⇌ 1-Alkyl-sn-glycero-3-phosphocholine + Carboxylic acid + H+  (cytosol)
   Genes: cux:CUP3940_1009
2. Plasmenylethanolamine 2-acylhydrolase (rxn07256_c), EC 3.1.1.4
   Plasmenylethanolamine + H2O ⇌ 1-Alkenylglycerophosphoethanolamine + Carboxylic acid + H+  (cytosol)
   Genes: cux:CUP3940_1009

Fluorobenzoate degradation
1. 5-fluoromuconolactone lactonohydrolase (rxn07908_c), EC 3.1.1.45
   5-Fluoromuconolactone + H2O ⇌ F- + 2 H+ + Maleylacetate  (cytosol)
   Genes: lgl:AO203_08880 or xba:C7S18_18470
2. 4-fluoromuconolactone lactonohydrolase (rxn07909_c), EC 3.1.1.45
   4-Fluoromuconolactone + H2O ⇌ 2 H+ + F- + Maleylacetate  (cytosol)
   Genes: lgl:AO203_08880 or xba:C7S18_18470

base-degraded thiamine salvage
1. 4-amino-5-aminomethyl-2-methylpyrimidine aminohydrolase (rxn16839_c), EC 3.5.99.2
   NH3 + Toxopyrimidine → (4-amino-2-methylpyrimidin-5-yl)methanaminium + H2O + H+  (cytosol)
   Genes: cux:CUP3940_0970

S-methyl-5'-thioadenosine degradation III
1. S-Methyl-5'-Thioadenosine Amidohydrolase (rxn16503_c), EC 3.5.4.31
   H2O + H+ + 5-Methylthioadenosine ⇌ 5'-Deoxy-5'-methylthioinosine + NH3  (cytosol)
   Genes: mja:MJ_1541

L-proline biosynthesis II (from arginine)
1. L-Citrulline N5-carbamoyldihydrolase (rxn00465_c), EC 3.5.1.20
   H2O + 2 H+ + Citrulline → CO2 + NH3 + Ornithine  (cytosol)

C4 photosynthetic carbon assimilation cycle, NAD-ME type
1. L-alanine transport via diffusion (extracellular to periplasm) (rxn08104_c)
   L-Alanine [extracellular] → L-Alanine [cytosol]

iron reduction and absorption
1. RXN-9458.ce (rxn25583_c)
   2 Fe2+ [extracellular] → 2 Fe2+ [cytosol]